Ubiquinone and other terpenoid-quinone biosynthesis in Escherichia coli P12b
Subsystem of AGORA2 Escherichia coli P12b, a genome-scale metabolic model of Escherichia coli P12b, version 2.01. It holds 28 reactions and 16 genes.

1. oxidoreductase, EC 1.14.13.-
   2-Octaprenyl-3-methyl-6-methoxy-1,4-benzoquinone + NADPH + O2 => H2O + NADP+ + 2-Octaprenyl-3-methyl-5-hydroxy-6-methoxy-1,4-benzoquinone  (cytosol)
   Genes: Escherichia_coli_P12b__.RAST.CDS.689

2. 3-demethylubiquinone-9 3-o-methyltransferase, EC 2.1.1.64
   S-Adenosyl-L-methionine + 2-Octaprenyl-3-methyl-5-hydroxy-6-methoxy-1,4-benzoquinone <=> S-Adenosyl-L-homocysteine + Ubiquinone-8  (cytosol)
   Genes: Escherichia_coli_P12b__.RAST.CDS.2611

3. S-adenosylmethione,2-demthylmenaquinone methyltransferase (menaquinone 7)
   S-Adenosyl-L-homocysteine + Menaquinol 7 + NADP+ => 2-Demethylmenaquinone 7 + S-Adenosyl-L-methionine + NADPH  (cytosol)

4. 1,4-dihydroxy-2-naphthoate polyprenyltransferase, EC 2.5.1.74
   2-Demethylmenaquinone 7 + CO2 + NADH + Diphosphate => 1,4-Dihydroxy-2-naphthoate + all-trans-Heptaprenyl diphosphate + NAD+  (cytosol)

5. 1,4-dihydroxy-2-naphthoate octaprenyltransferase
   1,4-Dihydroxy-2-naphthoate + all-trans-Octaprenyl diphosphate => 2-Demethylmenaquinone 8 + CO2 + H+ + Diphosphate  (cytosol)

6. S-adenosylmethione:2-demthylmenaquinone methyltransferase (menaquinone 8)
   2-Demethylmenaquinone 8 + S-Adenosyl-L-methionine <=> S-Adenosyl-L-homocysteine + H+ + Menaquinone 8  (cytosol)

7. 1,4-dihydroxy-2-naphthoate octaprenyltransferase, EC 2.5.1.74
   1,4-Dihydroxy-2-naphthoate + H+ + all-trans-Octaprenyl diphosphate => 2-Demethylmenaquinol 8 + CO2 + Diphosphate  (cytosol)

8. S-adenosylmethione:2-demthylmenaquinole methyltransferase (menaquinone 8), EC 2.1.1.163
   2-Demethylmenaquinol 8 + S-Adenosyl-L-methionine => S-Adenosyl-L-homocysteine + H+ + Menaquinol 8  (cytosol)

9. 3-Dimethylubiquinonol 3-methyltransferase, EC 2.1.1.64
   2-Octaprenyl-3-methyl-5-hydroxy-6-methoxy-1,4-benzoquinol + S-Adenosyl-L-methionine => S-Adenosyl-L-homocysteine + H+ + Ubiquinol-8  (cytosol)

10. 2-octaprenyl-6-hydroxyphenol methylase, EC 2.1.1.222, 2.1.1.64
   2-Octaprenyl-6-hydroxyphenol + S-Adenosyl-L-methionine => 2-Octaprenyl-6-methoxyphenol + S-Adenosyl-L-homocysteine + H+  (cytosol)
   Genes: Escherichia_coli_P12b__.RAST.CDS.2611

11. 2-octaprenyl-6-methoxyphenol hydroxylase, EC 1.14.13.-
   2-Octaprenyl-6-methoxyphenol + O2 => 2-Octaprenyl-6-methoxy-1,4-benzoquinone + H2O  (cytosol)
   Genes: Escherichia_coli_P12b__.RAST.CDS.3388

12. 2-octaprenyl-6-methoxyphenol hydroxylase (anaerobic), EC 1.14.13.-
   2-Octaprenyl-6-methoxyphenol + 2 ATP + 3 H2O + NAD+ => 2-Octaprenyl-6-methoxy-1,4-benzoquinol + 2 ADP + 3 H+ + NADH + 2 phosphate  (cytosol)

13. 2-Octaprenyl-6-methoxy-benzoquinol methylase, EC 2.1.1.201
   2-Octaprenyl-6-methoxy-1,4-benzoquinol + S-Adenosyl-L-methionine => 2-Octaprenyl-3-methyl-6-methoxy- 1,4-benzoquinol + S-Adenosyl-L-homocysteine + H+  (cytosol)

14. 2-Octaprenyl-3-methyl-6-methoxy-1,4-benzoquinol hydroxylase (anaerobic), EC 1.14.13.-
   2-Octaprenyl-3-methyl-6-methoxy- 1,4-benzoquinol + 2 ATP + 3 H2O + NAD+ => 2-Octaprenyl-3-methyl-5-hydroxy-6-methoxy-1,4-benzoquinol + 2 ADP + 3 H+ + NADH + 2 phosphate  (cytosol)

15. Chorismate pyruvate lyase, EC 4.1.3.40
   chorismate => 4-hydroxybenzoate + Pyruvate  (cytosol)
   Genes: Escherichia_coli_P12b__.RAST.CDS.4647

16. Hydroxybenzoate octaprenyltransferase, EC 2.5.1.39
   4-hydroxybenzoate + all-trans-Octaprenyl diphosphate => 3-Octaprenyl-4-hydroxybenzoate + Diphosphate  (cytosol)
   Genes: Escherichia_coli_P12b__.RAST.CDS.4648

17. Octaprenyl-hydroxybenzoate decarboxylase, EC 4.1.1.-
   3-Octaprenyl-4-hydroxybenzoate + H+ => 2-Octaprenylphenol + CO2  (cytosol)
   Genes: Escherichia_coli_P12b__.RAST.CDS.4443 or Escherichia_coli_P12b__.RAST.CDS.2699

18. R04987, EC 1.14.13.-
   2-Octaprenylphenol + H+ + NADPH + O2 => 2-Octaprenyl-6-hydroxyphenol + H2O + NADP+  (cytosol)
   Genes: Escherichia_coli_P12b__.RAST.CDS.4437

19. 2-Octaprenylphenol hydroxylase (anaerobic)
   2-Octaprenylphenol + 2 ATP + 3 H2O + NAD+ => 2-Octaprenyl-6-hydroxyphenol + 2 ADP + 3 H+ + NADH + 2 phosphate  (cytosol)

20. 2 succinyl 6 hydroxy 2 4 cyclohexadiene 1 carboxylate synthase, EC 4.2.99.20, 2.2.1.9
   2-Oxoglutarate + H+ + Isochorismate <=> 2-Succinyl-6-hydroxy-2,4-cyclohexadiene-1-carboxylate + CO2 + Pyruvate  (cytosol)

21. O-succinylbenzoate-CoA synthase, EC 4.2.1.-
   2-Succinyl-6-hydroxy-2,4-cyclohexadiene-1-carboxylate => H2O + o-Succinylbenzoate  (cytosol)
   Genes: Escherichia_coli_P12b__.RAST.CDS.2646

22. o-succinylbenzoate-CoA ligase, EC 6.2.1.26
   ATP + CoA + o-Succinylbenzoate => AMP + Diphosphate + O-Succinylbenzoyl-CoA  (cytosol)
   Genes: Escherichia_coli_P12b__.RAST.CDS.2645

23. 1,4-dihydroxy-2-naphthoyl-CoA synthase
   H+ + O-Succinylbenzoyl-CoA => 1,4-Dihydroxy-2-naphthoyl-CoA + H2O  (cytosol)
   Genes: Escherichia_coli_P12b__.RAST.CDS.2647

24. 1,4-dihydroxy-2-naphthoyl-CoA hydrolase
   1,4-Dihydroxy-2-naphthoyl-CoA + H2O => CoA + 1,4-Dihydroxy-2-naphthoate + H+  (cytosol)

25. naphthoate synthase, EC 4.1.3.36
   O-Succinylbenzoyl-CoA => CoA + 1,4-Dihydroxy-2-naphthoate  (cytosol)
   Genes: Escherichia_coli_P12b__.RAST.CDS.2647

26. isochorismate synthase, EC 5.4.99.6
   chorismate <=> Isochorismate  (cytosol)
   Genes: Escherichia_coli_P12b__.RAST.CDS.2651 or Escherichia_coli_P12b__.RAST.CDS.615 or Escherichia_coli_P12b__.RAST.CDS.2651

27. 2-succinyl-5-enolpyruvyl-6-hydroxy-3-cyclohexene-1-carboxylic-acid synthase, EC 2.2.1.9
   2-Oxoglutarate + H+ + Isochorismate => 2-Succinyl-5-enolpyruvyl-6-hydroxy-3-cyclohexene-1-carboxylate + CO2  (cytosol)
   Genes: Escherichia_coli_P12b__.RAST.CDS.2650

28. 2-succinyl-6-hydroxy-2,4-cyclohexadiene-1-carboxylate synthase, EC 4.2.99.20
   2-Succinyl-5-enolpyruvyl-6-hydroxy-3-cyclohexene-1-carboxylate => 2-Succinyl-6-hydroxy-2,4-cyclohexadiene-1-carboxylate + Pyruvate  (cytosol)
   Genes: Escherichia_coli_P12b__.RAST.CDS.2649 or Escherichia_coli_P12b__.RAST.CDS.2648

Genes: Escherichia_coli_P12b__.RAST.CDS.689, Escherichia_coli_P12b__.RAST.CDS.3388, Escherichia_coli_P12b__.RAST.CDS.4647, Escherichia_coli_P12b__.RAST.CDS.2647, Escherichia_coli_P12b__.RAST.CDS.2611, Escherichia_coli_P12b__.RAST.CDS.4648, Escherichia_coli_P12b__.RAST.CDS.2651, Escherichia_coli_P12b__.RAST.CDS.615, Escherichia_coli_P12b__.RAST.CDS.4437, Escherichia_coli_P12b__.RAST.CDS.4443, Escherichia_coli_P12b__.RAST.CDS.2699, Escherichia_coli_P12b__.RAST.CDS.2650, Escherichia_coli_P12b__.RAST.CDS.2649, Escherichia_coli_P12b__.RAST.CDS.2648, Escherichia_coli_P12b__.RAST.CDS.2645, Escherichia_coli_P12b__.RAST.CDS.2646